Nucleotide salvage pathway in Enterococcus faecium EnGen0376
Subsystem of AGORA2 Enterococcus faecium EnGen0376, a genome-scale metabolic model of Enterococcus faecium EnGen0376, version 2.01. It holds 4 reactions and 7 genes.

1. Adenine Phosphoribosyltransferase, EC 2.4.2.7, 2.4.2.8
   Adenine + 5-Phospho-alpha-D-ribose 1-diphosphate → AMP + Diphosphate  (cytosol)
   Genes: E6A31_RS06125 [WP_002295813.1] or I576_RS13020

2. Guanine Phosphoribosyltransferase, EC 2.4.2.22, 2.4.2.7, 2.4.2.8
   Guanine + 5-Phospho-alpha-D-ribose 1-diphosphate → GMP + Diphosphate  (cytosol)
   Genes: I576_RS10640

3. Hypoxanthine Phosphoribosyltransferase (Hypoxanthine), EC 2.4.2.8
   Hypoxanthine + 5-Phospho-alpha-D-ribose 1-diphosphate → IMP + Diphosphate  (cytosol)
   Genes: I576_RS10640

4. uracil phosphoribosyltransferase, EC 2.4.2.9
   5-Phospho-alpha-D-ribose 1-diphosphate + uracil → Diphosphate + UMP  (cytosol)
   Genes: (I576_RS16535 or WP_002294855.1 or upp [WP_002294095.1] or I576_RS12815) and I576_RS12815

Genes: E6A31_RS06125, I576_RS13020, I576_RS10640, I576_RS16535, WP_002294855.1, upp, I576_RS12815